Aminobenzoate degradation in Escherichia coli EC1737
Subsystem of AGORA2 Escherichia coli EC1737, a genome-scale metabolic model of Escherichia coli EC1737, version 2.01. It holds 4 reactions and 7 genes.

reaction | equation | compartment | EC | gene rule | PMID
4 hydroxybenzoate carboxy lyase phenol forming | 4-hydroxybenzoate + H+ <=> CO2 + Phenol | cytosol | - | BD82_RS26265 | -
4-Nitrophenyl phosphate phosphohydrolase | 4-nitrophenyl phosphate(2-) + H2O => H+ + phosphate + 4-Hydroxynitrobenzene, p-Nitrophenol | cytosol | 3.1.3.1, 3.1.3.2, 3.1.3.41 | (BD82_RS02140 or WP_001301493.1) or (WP_000114286.1 or WP_000985542.1) | -
ATP:anthranilate N-adenylyltransferase | anthranilate + ATP <=> N-Adenylylanthranilate + Diphosphate | cytosol | - | BD82_RS00910 | -
Acylamide aminohydrolase | Benzamide + H2O => benzoate + Ammonium | cytosol | 3.5.1.4 | BD82_RS01365 | -